Pathway: Degradation of aromatic compounds - Nyctereutes procyonoides (raccoon dog)
KEGG pathway npo01220
Organism: Nyctereutes procyonoides (raccoon dog) (Eukaryotes > Animals > Mammals > Carnivora)
Derived from the reference map by orthology, which does not show that the pathway is active here.
Class: Pathway map

[Reactions]
epsilon-Caprolactone => 6-Hydroxyhexanoic acid. epsilon-Caprolactone + H2O <=> 6-Hydroxyhexanoic acid (R03751, EC 3.1.1.17). Catalysed by gluconolactonase: RGN (129518259).
6-Hydroxyhexanoic acid => Adipate semialdehyde. 6-Hydroxyhexanoic acid + NADP+ <=> Adipate semialdehyde + NADPH + H+ (R05231, EC 1.1.1.2). Catalysed by alcohol dehydrogenase (NADP+): AKR1A1 (129520567).
1-Hydroxymethylnaphthalene => 1-Naphthaldehyde. 1-Hydroxymethylnaphthalene + NAD+ <=> 1-Naphthaldehyde + NADH + H+ (R06917, EC 1.1.1.1). Catalysed by S-(hydroxymethyl)glutathione dehydrogenase / alcohol dehydrogenase: 129501406, 129501965, 129507961.
(2-Naphthyl)methanol => 2-Naphthaldehyde. (2-Naphthyl)methanol + NAD+ <=> 2-Naphthaldehyde + NADH + H+ (R06927, EC 1.1.1.1). Catalysed by S-(hydroxymethyl)glutathione dehydrogenase / alcohol dehydrogenase: 129501406, 129501965, 129507961.
